Fructose and mannose metabolism in Streptococcus pneumoniae Hungary19A 6
Subsystem of AGORA2 Streptococcus pneumoniae Hungary19A 6, a genome-scale metabolic model of Streptococcus pneumoniae Hungary19A 6, version 2.01. It holds 8 reactions and 8 genes.

1. D-Fructose 1-Phosphate D-Glyceraldehyde-3-Phosphate-Lyase, EC 4.1.2.13
   D-Fructose 1-phosphate ⇌ Dihydroxyacetone phosphate + D-Glyceraldehyde  (cytosol)
   Genes: SPH_RS03400
   Rhea 30854; KEGG R02568; MetaNetX MNXR99460

2. L-fuculose 1-phosphate aldolase, EC 4.1.2.17
   L-Fuculose 1-phosphate ⇌ Dihydroxyacetone phosphate + (S)-lactaldehyde  (cytosol)
   Genes: SPH_RS11555
   MetaNetX MNXR82812

3. L-fucose isomerase, EC 5.3.1.25
   L-fucose ⇌ L-fuculose  (cytosol)
   Genes: SPH_RS11515
   MetaNetX MNXR2192

4. L-fuculokinase, EC 2.7.1.51
   ATP + L-fuculose → ADP + L-Fuculose 1-phosphate + H+  (cytosol)
   Genes: SPH_RS11560
   MetaNetX MNXR2193

5. Hexokinase (D-Fructose:ATP), EC 2.7.1.1, 2.7.1.4
   ATP + D-Fructose → ADP + D-Fructose 6-phosphate + H+  (cytosol)
   Genes: SPH_RS08915
   KEGG R00867; MetaNetX MNXR100614

6. mannitol-1-phosphate 5-dehydrogenase, EC 1.1.1.17
   D-Mannitol 1-phosphate + NAD+ ⇌ D-Fructose 6-phosphate + H+ + NADH  (cytosol)
   Genes: SPH_RS02470
   MetaNetX MNXR83262

7. Mannose-6-Phosphate Isomerase, EC 5.3.1.8
   D-Mannose 6-phosphate ⇌ D-Fructose 6-phosphate  (cytosol)
   Genes: SPH_RS04040
   KEGG R01819; MetaNetX MNXR101382

8. Alpha-galactosidase (EC 3.2.1.22)
   H2O + mannotriose (beta-1,4) ⇌ D-Galactose + Melibiose  (cytosol)
   Genes: SPH_RS09845
   MetaNetX MNXR79744

Genes: SPH_RS03400, SPH_RS11515, SPH_RS11560, SPH_RS11555, SPH_RS08915, SPH_RS02470, SPH_RS04040, SPH_RS09845